ppGpp biosynthesis in an organism or community that the file does not name
Subsystem of Rectum.out.p_ctg.gfa.seq.fa.len.linear.fa.bin.1282 (ParkinsonLab/ChickenGIT_modeling), a genome-scale metabolic model of an organism or community that the file does not name. It holds 3 reactions and 2 genes.
The model file names no subsystems; reactions are grouped by the subsystem or pathway that their identifiers have in BiGG, VMH, KEGG or MetaCyc, so a group may be only a fragment of its pathway.

1. ATP:GTP 3'-diphosphotransferase, EC 2.7.6.5
   ATP + GTP => 2 H+ + AMP + Guanosine 5'-triphosphate,3'-diphosphate  (cytosol)
   Genes: Rectum_out_p_ctg_gfa_seq_fa_len_linear_f_290127_292118

2. GDP diphosphokinase, EC 2.7.6.5
   ATP + GDP => 2 H+ + AMP + Guanosine 3',5'-bis(diphosphate)  (cytosol)
   Genes: Rectum_out_p_ctg_gfa_seq_fa_len_linear_f_290127_292118

3. guanosine-3',5'-bis(diphosphate) 3'-diphosphohydrolase, EC 3.1.7.2
   H2O + Guanosine 3',5'-bis(diphosphate) => PPi + GDP  (cytosol)
   Genes: Rectum_out_p_ctg_gfa_seq_fa_len_linear_f_290163_292139